Alanine and Aspartate Metabolism in Escherichia coli str. K-12 substr. MG1655
Subsystem of iML1515_predicted_GECKO (SchubertP/DeleteriousGenes), a genome-scale metabolic model of Escherichia coli str. K-12 substr. MG1655. It holds 20 reactions and 13 genes.

1. L-asparaginase (ASNNpp), EC 3.5.1.1, 3.5.1.38, 3.5.5.4
   L-Asparagine + H2O + 0.313085 L-asparaginase 2 -> L-Aspartate + Ammonium  (periplasm)
   Genes: ansB [b2957]

2. L-aspartase (ASPT), EC 4.3.1.1
   L-Aspartate + 0.350187 Aspartate ammonia-lyase -> Fumarate + Ammonium  (cytosol)
   Genes: aspA [b4139]

3. D-Amino acid dehydrogenase (DAAD), EC 1.4.99.1
   D-Alanine + Flavin adenine dinucleotide oxidized + H2O + 1.22494 D-amino acid dehydrogenase -> Flavin adenine dinucleotide reduced + Ammonium + Pyruvate  (cytosol)
   Genes: dadA [b1189]

4. L-alanine transaminase (iso1) (rev) (ALATA_L_iso1_REV), EC 2.6.1.2
   L-Glutamate + Pyruvate + 0.413376 Glutamate-pyruvate aminotransferase AlaA -> 2-Oxoglutarate + L-Alanine  (cytosol)
   Genes: alaA [b2290]

5. L-alanine transaminase (iso1) (ALATA_L_iso1), EC 2.6.1.2
   2-Oxoglutarate + L-Alanine + 0.413376 Glutamate-pyruvate aminotransferase AlaA -> L-Glutamate + Pyruvate  (cytosol)
   Genes: alaA [b2290]

6. L-alanine transaminase (iso2) (rev) (ALATA_L_iso2_REV), EC 2.6.1.2
   L-Glutamate + Pyruvate + 0.428672 Glutamate-pyruvate aminotransferase AlaC -> 2-Oxoglutarate + L-Alanine  (cytosol)
   Genes: alaC [b2379]

7. L-alanine transaminase (iso2) (ALATA_L_iso2), EC 2.6.1.2
   2-Oxoglutarate + L-Alanine + 0.428672 Glutamate-pyruvate aminotransferase AlaC -> L-Glutamate + Pyruvate  (cytosol)
   Genes: alaC [b2379]

8. Aspartate transaminase (iso1) (rev) (ASPTA_iso1_REV), EC 2.6.1.1
   L-Glutamate + Oxaloacetate + 0.0498694 Aspartate aminotransferase -> 2-Oxoglutarate + L-Aspartate  (cytosol)
   Genes: aspC [b0928]

9. Aspartate transaminase (iso1) (ASPTA_iso1), EC 2.6.1.1
   2-Oxoglutarate + L-Aspartate + 0.0498694 Aspartate aminotransferase -> L-Glutamate + Oxaloacetate  (cytosol)
   Genes: aspC [b0928]

10. Aspartate transaminase (iso2) (rev) (ASPTA_iso2_REV), EC 2.6.1.1
   L-Glutamate + Oxaloacetate + 0.0816995 Aromatic-amino-acid aminotransferase -> 2-Oxoglutarate + L-Aspartate  (cytosol)
   Genes: tyrB [b4054]

11. Aspartate transaminase (iso2) (ASPTA_iso2), EC 2.6.1.1
   2-Oxoglutarate + L-Aspartate + 0.0816995 Aromatic-amino-acid aminotransferase -> L-Glutamate + Oxaloacetate  (cytosol)
   Genes: tyrB [b4054]

12. Asparagine synthase (glutamine-hydrolysing) (ASNS1), EC 6.3.5.4
   L-Aspartate + ATP + L-Glutamine + H2O + 6.4421 Asparagine synthetase B [glutamine-hydrolyzing] -> AMP + L-Asparagine + L-Glutamate + H+ + Diphosphate  (cytosol)
   Genes: asnB [b0674]

13. L-asparaginase (iso1) (ASNN_iso1), EC 3.5.1.1, 3.5.1.38, 3.5.5.4
   L-Asparagine + H2O + 0.196639 Isoaspartyl peptidase -> L-Aspartate + Ammonium  (cytosol)
   Genes: iaaA [b0828]

14. Asparagine synthetase (iso1) (ASNS2_iso1), EC 6.3.1.1, 6.3.5.4
   L-Aspartate + ATP + Ammonium + 3.83613 Asparagine synthetase B [glutamine-hydrolyzing] -> AMP + L-Asparagine + H+ + Diphosphate  (cytosol)
   Genes: asnB [b0674]

15. L-asparaginase (iso2) (ASNN_iso2), EC 3.5.1.1, 3.5.1.38, 3.5.5.4
   L-Asparagine + H2O + 0.225375 L-asparaginase 1 -> L-Aspartate + Ammonium  (cytosol)
   Genes: ansA [b1767]

16. Asparagine synthetase (iso2) (ASNS2_iso2), EC 6.3.1.1, 6.3.5.4
   L-Aspartate + ATP + Ammonium + 2.52276 Aspartate--ammonia ligase -> AMP + L-Asparagine + H+ + Diphosphate  (cytosol)
   Genes: asnA [b3744]

17. Alanine racemase (iso1) (ALAR_iso1), EC 5.1.1.1
   L-Alanine + 0.742365 Alanine racemase, catabolic -> D-Alanine  (cytosol)
   Genes: dadX [b1190]

18. Alanine racemase (iso1) (rev) (ALAR_iso1_REV), EC 5.1.1.1
   D-Alanine + 0.742365 Alanine racemase, catabolic -> L-Alanine  (cytosol)
   Genes: dadX [b1190]

19. Alanine racemase (iso2) (ALAR_iso2), EC 5.1.1.1
   L-Alanine + 0.61273 Alanine racemase, biosynthetic -> D-Alanine  (cytosol)
   Genes: alr [b4053]

20. Alanine racemase (iso2) (rev) (ALAR_iso2_REV), EC 5.1.1.1
   D-Alanine + 0.61273 Alanine racemase, biosynthetic -> L-Alanine  (cytosol)
   Genes: alr [b4053]